Glutamate metabolism in Helicobacter pylori GAM96Ai
Subsystem of AGORA2 Helicobacter pylori GAM96Ai, a genome-scale metabolic model of Helicobacter pylori GAM96Ai, version 2.01. It holds 7 reactions and 8 genes.
Reactions are grouped by the subsystem they have in other AGORA2 strains.

1. glutamate racemase (GLUR), EC 5.1.1.3
   D-Glutamate ⇌ L-glutamate  (cytoplasm)
   Genes: 1159058.3.379.peg

2. ATP:L-glutamate 1-phosphotransferase (G1PT)
   ATP + L-glutamate + H+ ⇌ ADP + L-Glutamyl 1-phosphate  (cytoplasm)
   Genes: HMPREF1430_RS01325 or WP_000879970.1

3. Glutamine Synthetase (GLNS), EC 6.3.1.2
   ATP + L-glutamate + Ammonium → ADP + L-glutamine + H+ + phosphate  (cytoplasm)
   Genes: 1159058.3.371_18.peg

4. Glutamate Decarboxylase (GLUDC), EC 4.1.1.15
   L-glutamate + H+ → 4-Aminobutanoate + CO2  (cytoplasm)
   Genes: WP_001158608.1 or HMPREF1430_RS06095

5. glutamate dehydrogenase (NADP) (GLUDy), EC 1.4.1.4
   L-glutamate + H2O + NADP+ ⇌ 2-Oxoglutarate + H+ + NADPH + Ammonium  (cytoplasm)
   Genes: 1159058.3.1514_8.peg

6. 1-pyrroline-5-carboxylate dehydrogenase (P5CD), EC 1.5.1.12
   1-Pyrroline-5-carboxylate + 2 H2O + NAD+ → L-glutamate + H+ + NADH  (cytoplasm)
   Genes: HMPREF1430_RS04350

7. 1-pyrroline-5-carboxylate dehydrogenase (PUTA3), EC 1.5.1.12
   L-Glutamate 5-semialdehyde + H2O + NAD+ → L-glutamate + 2 H+ + NADH  (cytoplasm)
   Genes: HMPREF1430_RS04350

Genes: HMPREF1430_RS01325, WP_000879970.1, 1159058.3.371_18.peg, WP_001158608.1, HMPREF1430_RS06095, 1159058.3.1514_8.peg, 1159058.3.379.peg, HMPREF1430_RS04350